AGORA 1.03 Bacteroides caccae ATCC 43185: Arginine and proline metabolism
Organism: Bacteroides caccae ATCC 43185
21 reactions and 19 genes.

- N(2)-acetyl-L-ornithine + Carbamoyl phosphate -> N-Acetyl-L-citrulline + hydrogenphosphate in the cytosol. N-acetylornithine carbamoyltransferase, encoded by 411901.7.peg.3063.
- N(2)-acetyl-L-ornithine + 2-Oxoglutarate <-> 2-acetamido-5-oxopentanoate + L-glutamate(1-) in the cytosol. acetylornithine transaminase (EC 2.6.1.11), encoded by 411901.7.peg.3100.
- ATP + L-glutamate(1-) -> ADP + L-Glutamate 5-phosphate in the cytosol. glutamate 5-kinase (EC 2.7.2.11), encoded by 411901.7.peg.3065.
- L-Glutamate 5-phosphate + proton + Nicotinamide adenine dinucleotide phosphate - reduced <-> L-Glutamate 5-semialdehyde + Nicotinamide adenine dinucleotide phosphate + hydrogenphosphate in the cytosol. Glutamate-5-semialdehyde dehydrogenase, reversible, encoded by 411901.7.peg.3064.
- N(2)-acetyl-L-ornithine + L-glutamate(1-) <-> N-acetyl-L-glutamate(2-) + Ornithine in the cytosol. ornithine transacetylase (EC 2.3.1.35), encoded by 411901.7.peg.3302.
- N-acetyl-L-glutamate(2-) + ATP -> N-acetyl-L-gamma-glutamyl phosphate(3-) + ADP in the cytosol. acetylglutamate kinase (EC 2.7.2.8), encoded by 411901.7.peg.3223.
- Ornithine + Succinate -> Water + N2-Succinyl-L-ornithine in the cytosol. putative succinylornthine synthesis (hypothetical reaction), no gene assigned.
- Carbamoyl phosphate + N2-Succinyl-L-ornithine -> hydrogenphosphate + N-succinyl-L-citrulline in the cytosol. N-succinyl-L-ornithine transcarbamylase, no gene assigned.
- Water + N-succinyl-L-citrulline -> L-citrulline + proton + Succinate in the cytosol. N-succinyl-L-citrulline desuccinylase (spontaneous), no gene assigned.
- L-argininium(1+) + proton -> agmatinium(2+) + carbon dioxide in the cytosol. arginine decarboxylase (EC 4.1.1.19), encoded by 411901.7.peg.3222.
- agmatinium(2+) + Water -> N-Carbamoylputrescine + Ammonium in the cytosol. Agmantine deiminase, encoded by 411901.7.peg.552.
- Water + 2 proton + N-Carbamoylputrescine -> carbon dioxide + Ammonium + Putrescine in the cytosol. N-Carbamoylputrescine amidase, encoded by 411901.7.peg.553.
- 2-Oxoglutarate + erythro-4-hydroxy-L-glutamate(1-) -> 4-hydroxy-2-oxoglutarate(2-) + L-glutamate(1-) in the cytosol. L-Erythro-4-Hydroxyglutamate:2-Oxoglutarate Aminotransferase (EC 2.6.1.23), encoded by 411901.7.peg.1501 or 411901.7.peg.2243 or 411901.7.peg.2472 or 411901.7.peg.2897 or 411901.7.peg.899.
- 4-hydroxy-2-oxoglutarate(2-) <-> glyoxylate + pyruvate in the cytosol. 2-dehydro-3-deoxy-phosphogluconate aldolase (EC 4.1.3.16, 4.1.3.42), encoded by 411901.7.peg.363.
- 5-Methylthioadenosine + Water -> 5-Methylthio-D-ribose + Adenine in the cytosol. methylthioadenosine nucleosidase (EC 3.2.2.16, 3.2.2.9), encoded by 411901.7.peg.3398.
- Nicotinamide adenine dinucleotide phosphate + L-proline <-> 1-Pyrroline-5-carboxylate + 2 proton + Nicotinamide adenine dinucleotide phosphate - reduced in the cytosol. L-ProlineNADP+ 5-oxidoreductase, encoded by 411901.7.peg.3099.
- Nicotinamide adenine dinucleotide + L-proline -> 1-Pyrroline-5-carboxylate + 2 proton + Nicotinamide adenine dinucleotide - reduced in the cytosol. L-ProlineNAD+ 5-Oxidoreductase (EC 1.5.1.2, 1.5.99.8), encoded by 411901.7.peg.3099.
- Flavin adenine dinucleotide oxidized + L-proline -> 1-Pyrroline-5-carboxylate + Flavin adenine dinucleotide reduced + proton in the cytosol. Proline Dehydrogenase (EC 1.5.-.-, 1.5.99.8), encoded by 411901.7.peg.1219.
- trans-4-hydroxy-L-proline + Flavin adenine dinucleotide oxidized <-> L-1-Pyrroline-3-hydroxy-5-carboxylate + Flavin adenine dinucleotide reduced + proton in the cytosol. Proline dehydrogenase (trans-4-Hydroxy-L-proline), encoded by 411901.7.peg.1219.
- Acetyl-CoA + Spermidine -> N(1)-acetylspermidinium(2+) + Coenzyme A + proton in the cytosol. Spermidine acetyltransferase (EC 2.3.1.57), encoded by 411901.7.peg.901.
- Acetyl-CoA + Spermidine -> Coenzyme A + proton + N(8)-acetylspermidinium(2+) in the cytosol. Spermidine acetyltransferase (N8) (EC 2.3.1.57, 2.6.1.29), encoded by 411901.7.peg.901.